One subsystem of GFM_TBepimetabat3207_SEED_model (celawson87/reverseEcology), a genome-scale metabolic model of an organism or community that the file does not name: 9 reactions and 8 genes.
The model file names no subsystems; reactions are grouped by the subsystem or pathway that their identifiers have in BiGG, VMH, KEGG or MetaCyc, so a group may be only a fragment of its pathway.

- 2 5-Aminolevulinate -> H+ + 2 H2O + Porphobilinogen in the cytosol_0. 5-Aminolevulinate hydro-lyase(adding 5-aminolevulinate and (EC 4.2.1.24), encoded by kb|g.236056.CDS.1259.
- H2O + 4 Porphobilinogen -> 4 NH3 + Hydroxymethylbilane in the cytosol_0. Porphobilinogen ammonia-lyase (polymerizing) (EC 4.3.1.8), encoded by kb|g.236056.CDS.1261.
- Hydroxymethylbilane <-> UroporphyrinogenIII + H2O in the cytosol_0. Hydroxymethylbilane hydro-lyase(cyclizing) (EC 4.2.1.75), encoded by kb|g.236056.CDS.1260.
- UroporphyrinogenIII + 4 H+ <-> CoproporphyrinogenIII + 4 CO2 in the cytosol_0. Uroporphyrinogen-III carboxy-lyase (EC 4.1.1.37), encoded by kb|g.236056.CDS.1263.
- 2 H+ + CoproporphyrinogenIII + O2 <-> 2 H2O + 2 CO2 + ProtoporphyrinogenIX in the cytosol_0. Coproporphyrinogen:oxygen oxidoreductase(decarboxylating) (EC 1.3.3.3), encoded by kb|g.236056.CDS.686.
- 4 H+ + UroporphyrinogenI <-> CoproporphyrinogenI + 4 CO2 in the cytosol_0. Uroporphyrinogen I carboxy-lyase (EC 4.1.1.37), encoded by kb|g.236056.CDS.1263.
- 5-Aminolevulinate <-> L-Glutamate1-semialdehyde in the cytosol_0. (S)-4-Amino-5-oxopentanoate 4,5-aminomutase (EC 5.4.3.8), encoded by kb|g.236056.CDS.1258.
- H+ + L-Glutamyl-tRNA-Glu + NADPH <-> NADP + tRNA-Glu + L-Glutamate1-semialdehyde in the cytosol_0. L-glutamate-semialdehyde: NADP+ (EC 1.2.1.70), encoded by kb|g.236056.CDS.1262.
- H+ + ATP + tRNA-Glu + L-Glutamate -> AMP + L-Glutamyl-tRNA-Glu + PPi in the cytosol_0. L-Glutamate:tRNA(Glu) ligase (AMP-forming) (EC 6.1.1.24), encoded by kb|g.236056.CDS.91.

Genes: kb|g.236056.CDS.1259, kb|g.236056.CDS.1263, kb|g.236056.CDS.1258, kb|g.236056.CDS.1261, kb|g.236056.CDS.1262, kb|g.236056.CDS.91, kb|g.236056.CDS.1260, kb|g.236056.CDS.686

Subsystem: Porphyrin and chlorophyll metabolism